One subsystem of AGORA2 Acinetobacter baumannii AB 2008 23 01 01 7, a genome-scale metabolic model of Acinetobacter baumannii AB 2008 23 01 01 7, version 2.01: 22 reactions and 27 genes.

reaction | equation | compartment | EC | gene rule | PMID
Aminoacetone:Oxygen Oxidoreductase (Deaminating) (Flavin-Containing) | ammonioacetone + Water + O2 => Hydrogen peroxide + methylglyoxal + Ammonium | cytosol | 1.4.3.21, 1.4.3.4, 1.4.3.6 | B757_RS0118525 | -
aspartate kinase, irreversible | L-aspartate + ATP => 4-Phospho-L-aspartate + ADP | cytosol | - | 1221261.3.2761.peg | -
aspartate-semialdehyde dehydrogenase | L-Aspartate 4-semialdehyde + Nicotinamide adenine dinucleotide phosphate + hydrogenphosphate <=> 4-Phospho-L-aspartate + proton + Nicotinamide adenine dinucleotide phosphate - reduced | cytosol | 1.2.1.11 | 1221261.3.617_2.peg | -
choline dehydrogenase | Choline + Nicotinamide adenine dinucleotide => betaine aldehyde + proton + Nicotinamide adenine dinucleotide - reduced | cytosol | 1.1.1.-, 1.1.1.1 | B757_RS0117735 | -
betaine-aldehyde dehydrogenase | betaine aldehyde + Water + Nicotinamide adenine dinucleotide => glycine betaine + 2 proton + Nicotinamide adenine dinucleotide - reduced | cytosol | 1.2.1.8 | B757_RS0117740 | -
betaine-aldehyde dehydrogenase | betaine aldehyde + Water + Nicotinamide adenine dinucleotide phosphate => glycine betaine + 2 proton + Nicotinamide adenine dinucleotide phosphate - reduced | cytosol | 1.2.1.8 | B757_RS0117740 | -
pro-D[c]:oxygen oxidoreductase (deaminating) | O2 + D-proline => 1-pyrroline-2-carboxylate + Hydrogen peroxide + proton | cytosol | 1.4.3.3 | B757_RS0109855 | -
glycerate dehydrogenase | proton + 3-hydroxypyruvate + Nicotinamide adenine dinucleotide - reduced <=> D-glycerate + Nicotinamide adenine dinucleotide | cytosol | 1.1.1.29 | B757_RS0101920 | -
Glycerate dehydrogenase (NADP) | proton + 3-hydroxypyruvate + Nicotinamide adenine dinucleotide phosphate - reduced <=> D-glycerate + Nicotinamide adenine dinucleotide phosphate | cytosol | 1.1.1.79, 1.1.1.81 | B757_RS0101920 | -
homoserine dehydrogenase (NADH) | L-homoserine + Nicotinamide adenine dinucleotide <=> L-Aspartate 4-semialdehyde + proton + Nicotinamide adenine dinucleotide - reduced | cytosol | 1.1.1.3 | 1221261.3.1536.peg or 1221261.3.3789.peg | -
homoserine dehydrogenase (NADPH) | L-homoserine + Nicotinamide adenine dinucleotide phosphate <=> L-Aspartate 4-semialdehyde + proton + Nicotinamide adenine dinucleotide phosphate - reduced | cytosol | 1.1.1.3 | 1221261.3.1536.peg or 1221261.3.3789.peg | -
homoserine kinase | ATP + L-homoserine => ADP + proton + O-phosphonato-L-homoserine(2-) | cytosol | 2.7.1.39 | 1221261.3.3295_6.peg | -
Threonine Synthase | Water + O-phosphonato-L-homoserine(2-) => hydrogenphosphate + L-threonine | cytosol | 4.2.3.1 | 1221261.3.1537.peg | -
L-Threonine Deaminase | L-threonine => 2-Oxobutanoate + Ammonium | cytosol | 4.3.1.19 | 1221261.3.1123_2.peg or 1221261.3.2028_2.peg or 1221261.3.424_3.peg | -
3-Phospho-D-glycerateNAD+ 2-oxidoreductase | 3-Phospho-D-glycerate + Nicotinamide adenine dinucleotide <=> 3-phosphonatooxypyruvate(3-) + proton + Nicotinamide adenine dinucleotide - reduced | cytosol | 1.1.1.95 | B757_RS0117475 | -
Phosphoserine Transaminase | 3-phosphonatooxypyruvate(3-) + L-glutamate => 2-Oxoglutarate + O-Phospho-L-serine | cytosol | 2.6.1.52 | 1221261.3.2684_2.peg | -
Phosphoserine Phosphatase (L-Serine) | Water + O-Phospho-L-serine => hydrogenphosphate + L-serine | cytosol | 3.1.3.3 | 1221261.3.1106_4.peg or 1221261.3.2597_4.peg or 1221261.3.3526_4.peg or 1221261.3.600_4.peg or 1221261.3.716_4.peg | -
Glycine Hydroxymethyltransferase, Reversible | L-serine + 5,6,7,8-Tetrahydrofolate <=> Glycine + Water + 5,10-Methylenetetrahydrofolate | cytosol | 2.1.2.1 | 1221261.3.309.peg | -
glycine-cleavage complex | Glycine + proton + Lipoylprotein => S-Aminomethyldihydrolipoylprotein + Carbon dioxide | cytosol | 1.4.4.2 | B757_RS0105220 or B757_RS0116855 | -
glycine cleavage complex | S-Aminomethyldihydrolipoylprotein + 5,6,7,8-Tetrahydrofolate => Dihydrolipolprotein + 5,10-Methylenetetrahydrofolate + Ammonium | cytosol | 2.1.2.10 | B757_RS0118710 and unknown gene | -
glycine-cleavage complex | Dihydrolipolprotein + Nicotinamide adenine dinucleotide => proton + Lipoylprotein + Nicotinamide adenine dinucleotide - reduced | cytosol | 1.8.1.4 | B757_RS0106445 or ((B757_RS0116855 or B757_RS0105220) and B757_RS0118710) or (B757_RS0118710 and unknown genes | -
d_Serine deaminase | D-serine => Ammonium + Pyruvate | cytosol | 4.3.1.18 | B757_RS0110740 | -

Subsystem: Glycine, serine, alanine, and threonine metabolism